AGORA2 Bacteroides fragilis CL07T00C01: Pyrimidine synthesis
Organism: Bacteroides fragilis CL07T00C01
23 reactions and 22 genes.

- 2 ATP + L-glutamine + H2O + Bicarbonate -> 2 ADP + Carbamoyl phosphate + L-glutamate + 2 H+ + phosphate in the cytosol. Carbamoyl-Phosphate Synthase (Glutamine-Hydrolysing) (EC 6.3.5.5), encoded by 997882.3.4724_1.peg or 997882.3.98_4.peg or 997882.3.99_1.peg.
- L-aspartate + Carbamoyl phosphate -> N-Carbamoyl-L-aspartate + H+ + phosphate in the cytosol. aspartate carbamoyltransferase (EC 2.1.3.2), encoded by 997882.3.623_5.peg.
- (S)-dihydroorotate + H2O <-> N-Carbamoyl-L-aspartate + H+ in the cytosol. Dihydroorotase (EC 3.5.2.3), encoded by 997882.3.4330_6.peg.
- ATP + L-glutamine + H2O + UTP -> ADP + CTP + L-glutamate + 2 H+ + phosphate in the cytosol. CTP Synthase (Glutamine) (EC 6.3.4.2), encoded by 997882.3.134_19.peg.
- (S)-dihydroorotate + Ubiquinone-8 -> Orotate + Ubiquinol-8 in the cytosol. dihydoorotic acid dehydrogenase (quinone8) (EC 1.3.5.2), encoded by 997882.3.671_7.peg.
- Orotate + 5-Phospho-alpha-D-ribose 1-diphosphate -> Orotidine 5-phosphate + Diphosphate in the cytosol. Orotidine-5-phosphate pyrophosphate phosphoribosyltransferase (EC 2.4.2.10), encoded by 997882.3.2459_13.peg.
- H+ + Orotidine 5-phosphate -> CO2 + UMP in the cytosol. Orotidine-5-Phosphate Decarboxylase (EC 4.1.1.23), encoded by 997882.3.2061_14.peg.
- (S)-dihydroorotate + Menaquinone 8 -> Menaquinol 8 + Orotate in the cytosol. dihydroorotic acid (menaquinone-8) (EC 1.3.5.2), encoded by 997882.3.671_7.peg.
- ATP + Uridine -> ADP + H+ + UMP in the cytosol. Uridine Kinase (ATP:Uridine) (EC 2.7.1.213, 2.7.1.48), encoded by (WP_005789145.1 or HMPREF1055_RS06900 or WP_005791317.1 or HMPREF1055_RS02065) or HMPREF1055_RS09450.
- Cytidine + dCTP -> CMP + dCDP + H+ in the cytosol. cytidine kinase (dCTP:Cytidine) (EC 2.7.1.48), encoded by HMPREF1055_RS09450.
- Cytidine + dUTP -> CMP + dUDP + H+ in the cytosol. cytidine kinase (dUTP:Cytidine) (EC 2.7.1.48), encoded by HMPREF1055_RS09450.
- Cytidine + dATP -> CMP + dADP + H+ in the cytosol. cytidine kinase (dATP:Cytidine) (EC 2.7.1.48), encoded by HMPREF1055_RS09450.
- Cytidine + dGTP -> CMP + dGDP + H+ in the cytosol. cytidine kinase (dGTP:Cytidine) (EC 2.7.1.48), encoded by HMPREF1055_RS09450.
- Cytidine + dTTP -> CMP + dTDP + H+ in the cytosol. cytidine kinase (dTTP:Cytidine) (EC 2.7.1.48), encoded by HMPREF1055_RS09450.
- GTP + Uridine -> GDP + H+ + UMP in the cytosol. uridine kinase (GTP:Uridine) (EC 2.7.1.48), encoded by (WP_005789145.1 or HMPREF1055_RS06900 or WP_005791317.1 or HMPREF1055_RS02065) or HMPREF1055_RS09450.
- ITP(3-) + Uridine -> H+ + IDP(3-) + UMP in the cytosol. uridine kinase (ITP:Uridine) (EC 2.7.1.48), encoded by (HMPREF1055_RS02065 or WP_005791317.1 or HMPREF1055_RS06900 or WP_005789145.1) or HMPREF1055_RS09450.
- Uridine + UTP -> H+ + UDP + UMP in the cytosol. uridine kinase (UTP:Uridine) (EC 2.7.1.48), encoded by HMPREF1055_RS09450.
- dCTP + Uridine -> dCDP + H+ + UMP in the cytosol. uridine kinase (dCTP:Uridine) (EC 2.7.1.48), encoded by HMPREF1055_RS09450.
- dUTP + Uridine -> dUDP + H+ + UMP in the cytosol. uridine kinase (dUTP:Uridine) (EC 2.7.1.48), encoded by HMPREF1055_RS09450.
- dATP + Uridine -> dADP + H+ + UMP in the cytosol. uridine kinase (dATP:Uridine) (EC 2.7.1.48), encoded by HMPREF1055_RS09450.
- dGTP + Uridine -> dGDP + H+ + UMP in the cytosol. uridine kinase (dGTP:Uridine) (EC 2.7.1.48), encoded by HMPREF1055_RS09450.
- dTTP + Uridine -> dTDP + H+ + UMP in the cytosol. uridine kinase (dTTP:Uridine) (EC 2.7.1.48), encoded by HMPREF1055_RS09450.
- alpha-D-Ribose 5-phosphate + uracil <-> H2O + Pseudouridine 5-phosphate in the cytosol. yUMP synthetase (EC 4.2.1.70), encoded by ((WP_005783635.1 or HMPREF1055_RS08540) and HMPREF1055_RS12385) or ((HMPREF1055_RS10425 or WP_005796526.1) and unknown genes and HMPREF1055_RS13420 and unknown gene and (WP_005799123.1 or HMPREF1055_RS00550)).